SRR9274620.asm1 (Gibbons-Lab/2021_microbiome_course_data): Purine and Pyrimidine Biosynthesis
Organism: an organism or community that the file does not name
28 reactions and 31 genes.
The model file names no subsystems; reactions are grouped by the subsystem or pathway that their identifiers have in BiGG, VMH, KEGG or MetaCyc, so a group may be only a fragment of its pathway.

- L-Aspartate + GTP + IMP → N6-(1,2-Dicarboxyethyl)-AMP + GDP + 2 H+ + Phosphate in the cytosol. Adenylosuccinate synthase (EC 6.3.4.4), encoded by k141_32_74.
- N6-(1,2-Dicarboxyethyl)-AMP ⇌ AMP + Fumarate in the cytosol. Adenylsuccinate lyase (EC 4.3.2.2), encoded by k141_34_416 or k141_37_404.
- (S)-2-[5-Amino-1-(5-phospho-D-ribosyl)imidazole-4-carboxamido]succinate ⇌ 5-Amino-1-(5-Phospho-D-ribosyl)imidazole-4-carboxamide + Fumarate in the cytosol. Adenylosuccinate lyase (EC 4.3.2.2), encoded by k141_34_416 or k141_37_404.
- 10-Formyltetrahydrofolate + 5-Amino-1-(5-Phospho-D-ribosyl)imidazole-4-carboxamide ⇌ 5-Formamido-1-(5-phospho-D-ribosyl)imidazole-4-carboxamide + 5,6,7,8-Tetrahydrofolate in the cytosol. Phosphoribosylaminoimidazolecarboxamide formyltransferase (EC 2.1.2.3), encoded by k141_37_69.
- H2O + IMP ⇌ 5-Formamido-1-(5-phospho-D-ribosyl)imidazole-4-carboxamide in the cytosol. IMP cyclohydrolase (EC 2.1.2.3, 3.5.4.10), encoded by k141_37_69.
- 10-Formyltetrahydrofolate + N1-(5-Phospho-D-ribosyl)glycinamide ⇌ N2-Formyl-N1-(5-phospho-D-ribosyl)glycinamide + H+ + 5,6,7,8-Tetrahydrofolate in the cytosol. Phosphoribosylglycinamide formyltransferase (EC 2.1.2.2), encoded by k141_37_434 or k141_37_440 or k141_37_441.
- ATP + N2-Formyl-N1-(5-phospho-D-ribosyl)glycinamide + L-Glutamine + H2O → ADP + 2-(Formamido)-N1-(5-phospho-D-ribosyl)acetamidine + L-Glutamate + 2 H+ + Phosphate in the cytosol. Phosphoribosylformylglycinamidine synthase (EC 6.3.5.3), encoded by k141_37_436.
- ATP + 2-(Formamido)-N1-(5-phospho-D-ribosyl)acetamidine → ADP + 5-amino-1-(5-phospho-D-ribosyl)imidazole + H+ + Phosphate in the cytosol. Phosphoribosylaminoimidazole synthase (EC 6.3.3.1), encoded by k141_37_440 or k141_37_441.
- 5-amino-1-(5-phospho-D-ribosyl)imidazole + ATP + Bicarbonate → 5-phosphoribosyl-5-carboxyaminoimidazole + ADP + H+ + Phosphate in the cytosol. Phosphoribosylaminoimidazole carboxylase (EC 6.3.4.18), encoded by k141_37_444 or k141_37_445.
- 5-amino-1-(5-phospho-D-ribosyl)imidazole-4-carboxylate ⇌ 5-phosphoribosyl-5-carboxyaminoimidazole in the cytosol. Phosphoribosylaminoimidazole carboxylase (mutase rxn) (EC 5.4.99.18), encoded by k141_37_445.
- (S)-Dihydroorotate + Fumarate → Orotate + Succinate in the cytosol. Fumarate dependent DHORD (EC 1.3.98.1), encoded by k141_22_1.
- Orotidine 5'-phosphate + Diphosphate ⇌ Orotate + 5-Phospho-alpha-D-ribose 1-diphosphate in the cytosol. Orotate phosphoribosyltransferase (EC 2.4.2.10), encoded by k141_37_114.
- L-Glutamine + H2O + 5-Phospho-alpha-D-ribose 1-diphosphate → L-Glutamate + Diphosphate + 5-Phospho-beta-D-ribosylamine in the cytosol. Glutamine phosphoribosyldiphosphate amidotransferase (EC 2.4.2.14), encoded by k141_37_439.
- ATP + Glycine + 5-Phospho-beta-D-ribosylamine ⇌ ADP + N1-(5-Phospho-D-ribosyl)glycinamide + H+ + Phosphate in the cytosol. Phosphoribosylglycinamide synthase (EC 6.3.4.13), encoded by k141_37_440 or k141_37_441.
- ATP + Formate + N1-(5-Phospho-D-ribosyl)glycinamide → ADP + N2-Formyl-N1-(5-phospho-D-ribosyl)glycinamide + H+ + Phosphate in the cytosol. GAR transformylase-T (EC 2.1.2.-), encoded by k141_37_434.
- L-Aspartate + Carbamoyl phosphate → N-Carbamoyl-L-aspartate + H+ + Phosphate in the cytosol. Aspartate carbamoyltransferase (EC 2.1.3.2), encoded by k141_37_120 or k141_37_423.
- (S)-Dihydroorotate + H2O ⇌ N-Carbamoyl-L-aspartate + H+ in the cytosol. Dihydroorotase (EC 3.5.2.3), encoded by k141_37_118 or k141_37_120.
- ATP + L-Glutamine + H2O + UTP → ADP + CTP + L-Glutamate + 2 H+ + Phosphate in the cytosol. CTP synthase (glutamine) (EC 6.3.4.2), encoded by k141_37_173.
- (S)-Dihydroorotate + Ubiquinone-8 → Orotate + Ubiquinol-8 in the cytosol. Dihydoorotic acid dehydrogenase (quinone8), encoded by k141_22_1 or k141_37_115.
- (S)-Dihydroorotate + Menaquinone 8 → Menaquinol 8 + Orotate in the cytosol. Dihydroorotic acid (menaquinone-8), encoded by k141_22_1 or k141_37_115 or (k141_37_115 and k141_37_116).
- (S)-Dihydroorotate + O2 → Hydrogen peroxide + Orotate in the cytosol. Dihydoorotic acid dehydrogenase  irreversible (EC 1.3.99.11), encoded by k141_37_115.
- H2O + IMP + Nicotinamide adenine dinucleotide → H+ + Nicotinamide adenine dinucleotide - reduced + Xanthosine 5'-phosphate in the cytosol. IMP dehydrogenase (EC 1.1.1.205), encoded by k141_37_103 or k141_37_509 or (k141_37_103 and k141_37_509).
- ATP + Ammonium + Xanthosine 5'-phosphate → AMP + GMP + 2 H+ + Diphosphate in the cytosol. GMP synthase (EC 6.3.5.2), encoded by k141_37_197 or k141_37_741.
- DATP + GMP ⇌ DADP + GDP in the cytosol. Guanylate kinase  GMPdATP (EC 2.7.4.8), encoded by k141_37_421.
- ATP + L-Glutamine + H2O + Xanthosine 5'-phosphate → AMP + L-Glutamate + GMP + 2 H+ + Diphosphate in the cytosol. GMP synthase (EC 6.3.5.2), encoded by k141_37_197 or k141_37_741.
- H+ + Orotidine 5'-phosphate → CO2 + UMP in the cytosol. Orotidine-5'-phosphate decarboxylase (EC 4.1.1.23), encoded by k141_37_114 or k141_37_117 or k141_37_422.
- 5-amino-1-(5-phospho-D-ribosyl)imidazole-4-carboxylate + L-Aspartate + ATP → (S)-2-[5-Amino-1-(5-phospho-D-ribosyl)imidazole-4-carboxamido]succinate + ADP + H+ + Phosphate in the cytosol. Phosphoribosylaminoimidazolesuccinocarboxamide synthase (EC 6.3.2.6), encoded by k141_37_435.
- Alpha-D-Ribose 5-phosphate + Uracil ⇌ H2O + Pseudouridine 5 phosphate in the cytosol. YUMP synthetase, encoded by k141_37_482 or k141_37_597 or k141_37_66 or (k141_34_132 and k141_37_66).